Path2Models BMID000000142084: Ethylbenzene degradation
Organism: Burkholderia sp. KJ006
1 reaction and 2 genes.
The model assigns no subsystems; reactions are grouped by the KEGG pathway of their KEGG reaction, so a group may be only a fragment of its pathway. Arrows are two-way because the pipeline did not curate directions.

1. R05440 (MNXR16109_i), EC 1.14.12.-
   H(+) + NADH(2-) + ethylbenzene + dioxygen ⇌ cis-1,2-dihydro-3-ethylcatechol + NAD(+)  (intracellular)
   Genes: MYA_3863 or MYA_3864